A KEGG organism pathway
Organism: Riemerella anatipestifer RA-CH-2 (Prokaryotes > Bacteria > Bacteroidota > Riemerella)
Derived from the reference map by orthology, which does not show that the pathway is active here.

Reaction sequence 1:
1. Pimeloyl-[acyl-carrier protein] => 8-Amino-7-oxononanoate. Pimeloyl-[acyl-carrier protein] + L-Alanine <=> 8-Amino-7-oxononanoate + Acyl-carrier protein + CO2 (R10124, EC 2.3.1.47). Catalysed by 8-amino-7-oxononanoate synthase: G148_1798.
2. New starting compound: Pimeloyl-CoA => 8-Amino-7-oxononanoate. Pimeloyl-CoA + L-Alanine <=> 8-Amino-7-oxononanoate + CoA + CO2 (R03210, EC 2.3.1.47). Catalysed by 8-amino-7-oxononanoate synthase: G148_1798.
3. 8-Amino-7-oxononanoate => 7,8-Diaminononanoate. S-Adenosyl-L-methionine + 8-Amino-7-oxononanoate <=> S-Adenosyl-4-methylthio-2-oxobutanoate + 7,8-Diaminononanoate (R03231, EC 2.6.1.62). Catalysed by adenosylmethionine---8-amino-7-oxononanoate aminotransferase: G148_1796.
4. 7,8-Diaminononanoate => Dethiobiotin. ATP + 7,8-Diaminononanoate + CO2 <=> ADP + Orthophosphate + Dethiobiotin (R03182, EC 6.3.3.3). Catalysed by dethiobiotin synthetase: G148_1797.
5. Dethiobiotin => Biotin. Dethiobiotin + Sulfur donor + 2 S-Adenosyl-L-methionine + 2 e- + 2 H+ <=> Biotin + 2 L-Methionine + 2 5'-Deoxyadenosine (R01078, EC 2.8.1.6). Catalysed by biotin synthase: G148_0281.

Reaction sequence 2 (genes listed for only part of it):
1. Malonyl-[acyl-carrier protein] => Malonyl-[acp] methyl ester. Reaction R09543. No gene is listed for this step.
2. Malonyl-[acp] methyl ester => 3-Ketoglutaryl-[acp] methyl ester. Malonyl-[acp] methyl ester + Malonyl-[acyl-carrier protein] <=> 3-Ketoglutaryl-[acp] methyl ester + CO2 + Acyl-carrier protein (R10115, EC 2.3.1.179). Catalysed by 3-oxoacyl-[acyl-carrier-protein] synthase II: G148_0636.
3. 3-Ketoglutaryl-[acp] methyl ester => 3-Hydroxyglutaryl-[acp] methyl ester. 3-Ketoglutaryl-[acp] methyl ester + NADPH + H+ <=> 3-Hydroxyglutaryl-[acp] methyl ester + NADP+ (R10116, EC 1.1.1.100). Catalysed by 3-oxoacyl-[acyl-carrier protein] reductase: G148_0442.
4. 3-Hydroxyglutaryl-[acp] methyl ester => Enoylglutaryl-[acp] methyl ester. Reaction R10117. No gene is listed for this step.
5. Enoylglutaryl-[acp] methyl ester => Glutaryl-[acp] methyl ester. Enoylglutaryl-[acp] methyl ester + NADPH + H+ <=> Glutaryl-[acp] methyl ester + NADP+ (R10118, EC 1.3.1.10). Catalysed by enoyl-[acyl-carrier protein] reductase I: G148_1572.
6. Glutaryl-[acp] methyl ester => 3-Ketopimeloyl-[acp] methyl ester. Glutaryl-[acp] methyl ester + Malonyl-[acyl-carrier protein] <=> 3-Ketopimeloyl-[acp] methyl ester + CO2 + Acyl-carrier protein (R10119, EC 2.3.1.179). Catalysed by 3-oxoacyl-[acyl-carrier-protein] synthase II: G148_0636.
7. 3-Ketopimeloyl-[acp] methyl ester => 3-Hydroxypimeloyl-[acp] methyl ester. 3-Ketopimeloyl-[acp] methyl ester + NADPH + H+ <=> 3-Hydroxypimeloyl-[acp] methyl ester + NADP+ (R10120, EC 1.1.1.100). Catalysed by 3-oxoacyl-[acyl-carrier protein] reductase: G148_0442.
8. 3-Hydroxypimeloyl-[acp] methyl ester => Enoylpimeloyl-[acp] methyl ester. Reaction R10121. No gene is listed for this step.
9. Enoylpimeloyl-[acp] methyl ester => Pimeloyl-[acyl-carrier protein] methyl ester. Enoylpimeloyl-[acp] methyl ester + NADPH + H+ <=> Pimeloyl-[acyl-carrier protein] methyl ester + NADP+ (R10122, EC 1.3.1.10). Catalysed by enoyl-[acyl-carrier protein] reductase I: G148_1572.
10. Pimeloyl-[acyl-carrier protein] methyl ester => Pimeloyl-[acyl-carrier protein]. Reaction R09725. No gene is listed for this step.

Further reactions:
* 8-Amino-7-(carboxyamino)nonanoate => Dethiobiotin. 8-Amino-7-(carboxyamino)nonanoate + ATP <=> Dethiobiotin + ADP + Orthophosphate (R12934, EC 6.3.3.3). Catalysed by dethiobiotin synthetase: G148_1797.
* Biotin => Biotinyl-5'-AMP. ATP + Biotin <=> Diphosphate + Biotinyl-5'-AMP (R01074, EC 6.3.4.15). Catalysed by BirA family transcriptional regulator, biotin operon repressor / biotin---[acetyl-CoA-carboxylase] ligase: G148_0375.
* Biotinyl-5'-AMP => Holo-[carboxylase]. Biotinyl-5'-AMP + Apo-[carboxylase] <=> AMP + Holo-[carboxylase] (R05145, EC 6.3.4.15). Catalysed by BirA family transcriptional regulator, biotin operon repressor / biotin---[acetyl-CoA-carboxylase] ligase: G148_0375.

Compounds on the reference map, across all species:
L-Lysine; Urea; Biotin; 7,8-Diaminononanoate; Pimeloyl-CoA; 8-Amino-7-oxononanoate; Malonyl-[acyl-carrier protein]; Biotinyl-CoA; Dethiobiotin; Pimelate; Biocytin; Biotinyl-5'-AMP; Holo-[carboxylase]; Malonyl-[acp] methyl ester; Pimeloyl-[acyl-carrier protein]; Pimeloyl-[acyl-carrier protein] methyl ester; 3-Ketoglutaryl-[acp] methyl ester; 3-Hydroxyglutaryl-[acp] methyl ester; Enoylglutaryl-[acp] methyl ester; Glutaryl-[acp] methyl ester; 3-Ketopimeloyl-[acp] methyl ester; 3-Hydroxypimeloyl-[acp] methyl ester; Enoylpimeloyl-[acp] methyl ester; Bisnorbiotin; Tetranorbiotin; Biotin sulfoxide; Biotin sulfone; Long-chain acyl-[acyl-carrier protein]; 8-Amino-7-(carboxyamino)nonanoate

This pathway is Biotin metabolism - Riemerella anatipestifer RA-CH-2.
KEGG pathway rae00780
Class: Metabolism > Metabolism of cofactors and vitamins

Biotin (vitamin H or vitamin B7) is the essential cofactor of biotin-dependent carboxylases, such as pyruvate carboxylase and acetyl-CoA carboxylase. Mammals cannot synthesize biotin, while in bacteria, fungi, and plants it is synthesized from pimelate thioester through different pathways. In E. coli and many organisms, pimelate thioester is derived from malonyl-ACP. The pathway starts with the methylation to malonyl-ACP methyl ester, followed by the fatty acid chain elongation cycle to form pimeloyl-ACP methyl ester, which is then demethylated to form pimeloyl-ACP. Pimeloyl-ACP is converted to biotin through the final four steps in the biotin bicyclic ring assembly, which are conserved among biotin-producing organisms. In B. subtilis, biotin is derived from pimeloyl-ACP formed by oxidative cleavage of long-chain acyl-ACPs. Some bacteria synthesize biotin from pimeloyl-CoA derived from pimelate. Biotin is covalently attached to biotin-dependent carboxylase by biotin protein ligase, also known as holocarboxylase synthase in mammals, to form an active holocarboxylase. After degradation of the biotinylated carboxylase into biocytin, it is further degraded by biotinidase to release free biotin, which is recycled in holocarboxylase synthesis. Biotin is catabolized by beta-oxidation of the valeric acid side chain or oxidation of sulfur in the heterocyclic ring.

Modules complete in this genome:
* Biotin biosynthesis, pimeloyl-ACP/CoA => biotin (M00123)

Related pathways:
* Fatty acid biosynthesis; Lysine degradation
